KEGG-3 (Salb-GEM): Porphyrin and chlorophyll metabolism
Organism: Streptomyces albus J1074
58 reactions and 50 genes.

1. succinyl-CoA:glycine C-succinyltransferase (decarboxylating), EC 2.3.1.37
   Glycine + Succinyl-CoA <=> CoA + CO2 + 5-Aminolevulinate  (system)
   Genes: WP_003946459.1 or WP_049977553.1
   Note: Included by getKEGGModelFromOrganism (using HMMs)

2. 5-aminolevulinate hydro-lyase (adding 5-aminolevulinate and cyclizing; porphobilinogen-forming), EC 4.2.1.24
   2 5-Aminolevulinate <=> 2 H2O + Porphobilinogen  (system)
   Genes: WP_003948833.1
   Note: Included by getKEGGModelFromOrganism (using HMMs)

3. porphobilinogen:(4-[2-carboxyethyl]-3-[carboxymethyl]pyrrol-2-yl)methyltransferase (hydrolysing);, EC 2.5.1.61
   H2O + 4 Porphobilinogen <=> 4 Ammonia + Hydroxymethylbilane  (system)
   Genes: WP_003948835.1
   Note: Included by getKEGGModelFromOrganism (using HMMs)

4. Hydroxymethylbilane hydro-lyase(cyclizing), EC 4.2.1.75
   Hydroxymethylbilane <=> H2O + Uroporphyrinogen III  (system)
   Genes: WP_008403607.1
   Note: Included by getKEGGModelFromOrganism (using HMMs)

5. S-adenosyl-L-methionine:uroporphyrin-III C-methyltransferase, EC 2.1.1.107
   2 S-Adenosyl-L-methionine + Uroporphyrinogen III <=> 2 S-Adenosyl-L-homocysteine + Precorrin 2  (system)
   Genes: WP_008403607.1 or WP_003947091.1
   Note: Included by getKEGGModelFromOrganism (using HMMs)

6. S-adenosyl-L-methionine:precorrin-4 C20-methyltransferase, EC 2.1.1.130
   S-Adenosyl-L-methionine + Precorrin 2 <=> S-Adenosyl-L-homocysteine + H+ + Precorrin 3A  (system)
   Genes: WP_003947706.1
   Note: Included by getKEGGModelFromOrganism (using HMMs)

7. S-Adenosyl-L-methionine:1-precorrin-6Y C5,15-methyltransferase (C-12-decarboxylating), EC 2.1.1.132
   2 S-Adenosyl-L-methionine + Precorrin 6Y <=> CO2 + 2 S-Adenosyl-L-homocysteine + Precorrin 8X  (system)
   Genes: WP_015507999.1
   Note: Included by getKEGGModelFromOrganism (using HMMs)

8. S-adenosyl-L-methionine:precorrin-3B C17-methyltransferase, EC 2.1.1.131
   S-Adenosyl-L-methionine + Precorrin 3B <=> S-Adenosyl-L-homocysteine + Precorrin 4  (system)
   Genes: WP_003947706.1
   Note: Included by getKEGGModelFromOrganism (using HMMs)

9. S-adenosyl-L-methionine:precorrin-4 C11 methyltransferase, EC 2.1.1.133
   S-Adenosyl-L-methionine + Precorrin 4 <=> S-Adenosyl-L-homocysteine + Precorrin 5  (system)
   Genes: WP_015507998.1
   Note: Included by getKEGGModelFromOrganism (using HMMs)

10. Precorrin 5 <=> Precorrin 6X, EC 2.1.1.152
   S-Adenosyl-L-homocysteine + Acetate + Precorrin 6X <=> H2O + S-Adenosyl-L-methionine + Precorrin 5  (system)
   Genes: WP_003946770.1
   Note: Included by getKEGGModelFromOrganism (using HMMs)

11. S-adenosyl-L-methionine:cobalt-factor-II C20-methyltransferase, EC 2.1.1.151
   S-Adenosyl-L-methionine + Cobalt-sirohydrochlorin <=> S-Adenosyl-L-homocysteine + Cobalt-factor III  (system)
   Genes: WP_003947706.1
   Note: Included by getKEGGModelFromOrganism (using HMMs)

12. precorrin-3B C17-methyltransferase, EC 2.1.1.131
   S-Adenosyl-L-methionine + Cobalt-precorrin 3 <=> S-Adenosyl-L-homocysteine + Cobalt-precorrin 4  (system)
   Genes: WP_003947706.1
   Note: Included by getKEGGModelFromOrganism (using HMMs)

13. cobalt-precorrin-4 methyltransferase, EC 2.1.1.271
   S-Adenosyl-L-methionine + Cobalt-precorrin 4 <=> S-Adenosyl-L-homocysteine + Cobalt-precorrin 5A  (system)
   Genes: WP_015507998.1
   Note: Included by getKEGGModelFromOrganism (using HMMs)

14. cobalt-precorrin 5A acylhydrolase, EC 3.7.1.12
   H2O + Cobalt-precorrin 5A <=> Acetaldehyde + Cobalt-precorrin 5B  (system)
   Genes: WP_003947706.1
   Note: Included by getKEGGModelFromOrganism (using HMMs)

15. coproporphyrinogen-III:S-adenosyl-L-methionine oxidoreductase(decarboxylating), EC 1.3.98.3
   2 S-Adenosyl-L-methionine + Coproporphyrinogen III <=> 2 CO2 + 2 L-Methionine + Protoporphyrinogen IX + 2 5'-Deoxyadenosine  (system)
   Genes: WP_015507904.1
   Note: Included by getKEGGModelFromOrganism (using HMMs)

16. protoporphyrinogen-IX:oxygen oxidoreductase, EC 1.3.3.4
   3 Oxygen + Protoporphyrinogen IX <=> 3 Hydrogen peroxide + Protoporphyrin  (system)
   Genes: WP_015506894.1
   Note: Included by getKEGGModelFromOrganism (using HMMs)

17. protoheme ferro-lyase (protoporphyrin-forming), EC 4.99.1.1
   Protoporphyrin + Fe2+ <=> Heme + 2 H+  (system)
   Genes: WP_003951333.1
   Note: Included by getKEGGModelFromOrganism (using HMMs)

18. (2E,6E)-farnesyl-diphosphate:protoheme IX farnesyltranstransferase, EC 2.5.1.141
   H2O + Heme + trans,trans-Farnesyl diphosphate <=> Diphosphate + Heme O  (system)
   Genes: WP_026047965.1
   Note: Included by getKEGGModelFromOrganism (using HMMs)

19. rxn05121
   Heme O <=> Heme A  (system)
   Genes: WP_008406087.1
   Note: Included by getKEGGModelFromOrganism (using HMMs)

20. protoheme,hydrogen-donor:oxygen oxidoreductase (delta-methene-oxidizing, hydroxylating), EC 1.14.99.48
   4 Oxygen + 5 Reduced acceptor + Heme <=> 4 H2O + 5 Acceptor + Formaldehyde + Fe2+ + 5-Oxo-delta-bilirubin  (system)
   Genes: WP_003951899.1 or WP_010641402.1 or WP_003950013.1 or WP_015507585.1 or WP_015506708.1 or WP_003951651.1 or WP_003949755.1
   Note: Included by getKEGGModelFromOrganism (using HMMs)

21. Bilirubin beta-diglucuronide glucuronosohydrolase, EC 1.-.-.-, 3.2.1.31
   2 H2O + 3 Reduced acceptor + Bilirubin beta-diglucuronide <=> 3 Acceptor + 2 D-Glucuronate + D-Urobilinogen  (system)
   Genes: WP_015506823.1
   Note: Included by getKEGGModelFromOrganism (using HMMs)

22. Fe(II):oxygen oxidoreductase;, EC 1.16.3.1
   Oxygen + 4 H+ + 4 Fe2+ => 2 H2O + 4 Fe3+  (system)
   Genes: WP_003947749.1 or WP_008410429.1
   Note: Included by getKEGGModelFromOrganism (using HMMs)

23. S-Adenosyl-L-methionine:uroporphyrin-III C-methyltransferase, EC 4.99.1.4
   2 H+ + Siroheme <=> Sirohydrochlorin + Fe2+  (system)
   Genes: WP_003947091.1
   Note: Included by getKEGGModelFromOrganism (using HMMs)

24. S-Adenosyl-L-methionine:uroporphyrin-III C-methyltransferase, EC 1.3.1.76
   NAD+ + Precorrin 2 <=> NADH + H+ + Sirohydrochlorin  (system)
   Genes: WP_003947091.1
   Note: Included by getKEGGModelFromOrganism (using HMMs)

25. sirohydrochlorin cobalt-lyase, EC 4.99.1.3
   Cobalt ion + Sirohydrochlorin <=> 2 H+ + Cobalt-sirohydrochlorin  (system)
   Genes: WP_003951623.1
   Note: Included by getKEGGModelFromOrganism (using HMMs)

26. Fe-coproporphyrin-III ferro-lyase (coproporphyrin-III-forming), EC 4.99.1.9
   2 H+ + Fe-coproporphyrin III <=> Coproporphyrin III + Fe2+  (system)
   Genes: WP_003951333.1
   Note: Included by getKEGGModelFromOrganism (using HMMs)

27. coproporphyrinogen-III:oxygen oxidoreductase (coproporphyrin-forming), EC 1.3.3.15
   3 Oxygen + Coproporphyrinogen III <=> 3 Hydrogen peroxide + Coproporphyrin III  (system)
   Genes: WP_015506894.1
   Note: Included by getKEGGModelFromOrganism (using HMMs)

28. protoheme,reduced ferredoxin:oxygen oxidoreductase (alpha-methene-oxidizing, hydroxylating), EC 1.14.15.20
   3 Oxygen + Heme + 6 H+ + 6 Reduced ferredoxin <=> 3 H2O + 6 Oxidized ferredoxin + CO + Biliverdin + Fe2+  (system)
   Genes: WP_003947759.1
   Note: Included by getKEGGModelFromOrganism (using HMMs)

29. Magnesium-protoporphyrin IX chelatase, EC 6.6.1.1
   H2O + ATP + Magnesium cation + Protoporphyrin <=> ADP + Orthophosphate + 2 H+ + Magnesium protoporphyrin  (system)
   Genes: WP_003947709.1 or WP_015508071.1
   Note: Included by getKEGGModelFromOrganism (using HMMs)

30. precorrin 8X 11,12-methylmutase, EC 5.4.99.61
   Precorrin 8X <=> Hydrogenobyrinate  (system)
   Genes: WP_003947707.1
   Note: Included by getKEGGModelFromOrganism (using HMMs)

31. Hydrogenobyrinate  <=> Hydrogenobyrinate a,c diamide, EC 6.3.5.9
   2 H2O + 2 ATP + 2 L-Glutamine + Hydrogenobyrinate <=> 2 ADP + 2 Orthophosphate + 2 L-Glutamate + Hydrogenobyrinate a,c diamide  (system)
   Genes: WP_041826613.1
   Note: Included by getKEGGModelFromOrganism (using HMMs)

32. adenosylcobyric acid synthase (glutamine-hydrolysing), EC 6.3.5.10
   4 H2O + 4 ATP + 4 L-Glutamine + Adenosyl cobyrinate a,c diamide <=> 4 ADP + 4 Orthophosphate + 4 L-Glutamate + Adenosyl cobyrinate hexaamide  (system)
   Genes: WP_015508072.1
   Note: Included by getKEGGModelFromOrganism (using HMMs)

33. L-glutamate:tRNA(Glu) ligase (AMP-forming), EC 6.1.1.17, 6.1.1.24
   ATP + L-Glutamate + tRNA(Glu) <=> Diphosphate + AMP + L-Glutamyl-tRNA(Glu)  (system)
   Genes: WP_003951079.1
   Note: Included by getKEGGModelFromOrganism (using HMMs)

34. L-glutamate-semialdehyde: NADP+ oxidoreductase(L-glutamyl-tRNA(Glu)-forming), EC 1.2.1.70
   NADPH + H+ + L-Glutamyl-tRNA(Glu) <=> NADP+ + tRNA(Glu) + (S)-4-Amino-5-oxopentanoate  (system)
   Genes: WP_003948836.1
   Note: Included by getKEGGModelFromOrganism (using HMMs)

35. (S)-4-Amino-5-oxopentanoate 4,5-aminomutase, EC 5.4.3.8
   5-Aminolevulinate <=> (S)-4-Amino-5-oxopentanoate  (system)
   Genes: WP_003948810.1
   Note: Included by getKEGGModelFromOrganism (using HMMs)

36. cobyrinate:L-glutamine amido-ligase (ADP-forming), EC 6.3.5.11
   2 H2O + 2 ATP + 2 L-Glutamine + Cobyrinate <=> 2 ADP + 2 Orthophosphate + 2 L-Glutamate + Cob(II)yrinate a,c diamide  (system)
   Genes: WP_041826613.1
   Note: Included by getKEGGModelFromOrganism (using HMMs)

37. Ni-sirohydrochlorin:L-glutamine amido-ligase (ADP-forming), EC 6.3.5.12
   2 H2O + 2 ATP + 2 L-Glutamine + Nickel-sirohydrochlorin <=> 2 ADP + 2 Orthophosphate + 2 L-Glutamate + Nickel-sirohydrochlorin a,c-diamide  (system)
   Genes: WP_041826613.1
   Note: Included by getKEGGModelFromOrganism (using HMMs)

38. hydrogenobyrinic-acid-a,c-diamide:cobalt cobalt-ligase (ADP-forming), EC 6.6.1.2
   H2O + ATP + Cobalt ion + Hydrogenobyrinate a,c diamide <=> ADP + Orthophosphate + H+ + Cob(II)yrinate a,c diamide  (system)
   Genes: WP_003947709.1
   Note: Included by getKEGGModelFromOrganism (using HMMs)

39. adenosylcobyric acid:(R)-1-aminopropan-2-yl phosphate ligase, EC 6.3.1.10
   ATP + D-1-Aminopropan-2-ol O-phosphate + Adenosyl cobyrinate hexaamide <=> ADP + Orthophosphate + Adenosyl cobinamide phosphate  (system)
   Genes: WP_003949442.1 or WP_015508069.1 or WP_015508073.1
   Note: Included by getKEGGModelFromOrganism (using HMMs)

40. Adenosyl cobinamide kinase, EC 2.7.1.156
   ATP + Adenosyl cobinamide <=> ADP + Adenosyl cobinamide phosphate  (system)
   Genes: WP_086015429.1
   Note: Included by getKEGGModelFromOrganism (using HMMs)

41. GTP:adenosylcobinamide-phosphate guanylyltransferase, EC 2.7.7.62
   GTP + Adenosyl cobinamide phosphate <=> Diphosphate + Adenosine-GDP-cobinamide  (system)
   Genes: WP_086015429.1
   Note: Included by getKEGGModelFromOrganism (using HMMs)

42. Adenosylcobalamin 5'-phosphate synthase, EC 2.7.8.26
   GMP + Cobamide coenzyme <=> alpha-Ribazole + Adenosine-GDP-cobinamide  (system)
   Genes: WP_015508008.1
   Note: Included by getKEGGModelFromOrganism (using HMMs)

43. alpha-ribazole 5-phosphate phosphatase, EC 3.1.3.73
   H2O + N1-(5-Phospho-alpha-D-ribosyl)-5,6-dimethylbenzimidazole <=> Orthophosphate + alpha-Ribazole  (system)
   Genes: WP_015507967.1
   Note: Included by getKEGGModelFromOrganism (using HMMs)

44. rxn04413, EC 2.7.1.156
   GTP + Adenosyl cobinamide <=> GDP + Adenosyl cobinamide phosphate  (system)
   Genes: WP_086015429.1
   Note: Included by getKEGGModelFromOrganism (using HMMs)

45. adenosylcobyric acid:(R)-1-aminopropan-2-ol ligase (ADP-forming), EC 6.3.1.10
   ATP + (R)-1-Aminopropan-2-ol + Adenosyl cobyrinate hexaamide <=> ADP + Orthophosphate + Adenosyl cobinamide  (system)
   Genes: WP_003949442.1 or WP_015508069.1 or WP_015508073.1
   Note: Included by getKEGGModelFromOrganism (using HMMs)

46. precorrin-3A,NADH:oxygen oxidoreductase (20-hydroxylating), EC 1.14.13.83
   NADH + Oxygen + H+ + Precorrin 3A <=> H2O + NAD+ + Precorrin 3B  (system)
   Genes: WP_015507997.1
   Note: Included by getKEGGModelFromOrganism (using HMMs)

47. Uroporphyrinogen-III carboxy-lyase, EC 4.1.1.37
   Uroporphyrinogen III <=> 4 CO2 + Coproporphyrinogen III  (system)
   Genes: WP_003951584.1
   Note: Included by getKEGGModelFromOrganism (using HMMs)

48. ATP:cob(I)alamin Co-beta-adenosyltransferase, EC 2.5.1.17
   ATP + Cob(I)alamin <=> Cobamide coenzyme + Triphosphate  (system)
   Genes: WP_003950891.1 or WP_003947412.1
   Note: Included by getKEGGModelFromOrganism (using HMMs)

49. ATP:cob(I)yrinic acid-a,c-diamide Cobeta-adenosyltransferase, EC 2.5.1.17
   ATP + Cob(I)yrinate a,c diamide <=> Triphosphate + Adenosyl cobyrinate a,c diamide  (system)
   Genes: WP_003950891.1 or WP_003947412.1
   Note: Included by getKEGGModelFromOrganism (using HMMs)

50. Nicotinate-nucleotide:dimethylbenzimidazole phospho-D-ribosyltransferase, EC 2.4.2.21
   Nicotinate D-ribonucleotide + Dimethylbenzimidazole <=> H+ + Nicotinate + N1-(5-Phospho-alpha-D-ribosyl)-5,6-dimethylbenzimidazole  (system)
   Genes: WP_015508154.1
   Note: Included by getKEGGModelFromOrganism (using HMMs)

51. Uroporphyrinogen I carboxy-lyase, EC 4.1.1.37
   Uroporphyrinogen I <=> 4 CO2 + Coproporphyrinogen I  (system)
   Genes: WP_003951584.1
   Note: Included by getKEGGModelFromOrganism (using HMMs)

52. precorrin-6Y:NADP+ oxidoreductase, EC 1.3.1.54
   NADP+ + Precorrin 6Y <=> NADPH + H+ + Precorrin 6X  (system)
   Genes: WP_003947705.1
   Note: Included by getKEGGModelFromOrganism (using HMMs)

53. cobalt-precorrin-6B:NAD+ oxidoreductase, EC 1.3.1.106
   NADH + H+ + Cobalt-precorrin 6 <=> NAD+ + Cobalt-dihydro-precorrin 6  (system)
   Genes: WP_003947705.1
   Note: Included by getKEGGModelFromOrganism (using HMMs)

54. precorrin-8 11,12-methylmutase, EC 5.4.99.60
   Cobalt-precorrin 8 <=> Cobyrinate  (system)
   Genes: WP_003947707.1
   Note: Included by getKEGGModelFromOrganism (using HMMs)

55. L-threonine-O-3-phosphate carboxy-lyase, EC 4.1.1.81
   L-Threonine O-3-phosphate => CO2 + D-1-Aminopropan-2-ol O-phosphate  (system)
   Genes: WP_015508032.1 or WP_003949442.1 or WP_015508069.1
   Note: Included by getKEGGModelFromOrganism (using HMMs)

56. ATP:cobinamide Cobeta-adenosyltransferase, EC 2.5.1.17
   ATP + Cobinamide => Triphosphate + Adenosyl cobinamide  (system)
   Genes: WP_003950891.1 or WP_003947412.1
   Note: Included by getKEGGModelFromOrganism (using HMMs)

57. bacteriochlorophyll a:NADP+ oxidoreductase (geranylgeranyl-reducing), EC 1.3.1.111
   3 NADP+ + Bacteriochlorophyll a <=> 3 NADPH + 3 H+ + Geranylgeranyl bacteriochlorophyllide a  (system)
   Genes: WP_003952271.1 or WP_003948739.1
   Note: Included by getKEGGModelFromOrganism (using HMMs)

58. bacteriochlorophyll-b:NADP+ oxidoreductase (geranylgeranyl-reducing), EC 1.3.1.111
   3 NADPH + 3 H+ + Geranylgeranyl bacteriochlorophyllide b => 3 NADP+ + Bacteriochlorophyll b  (system)
   Genes: WP_003952271.1 or WP_003948739.1
   Note: Included by getKEGGModelFromOrganism (using HMMs)